One subsystem of Aliivibrio_sp_S50_bc45_testmultiplegenomes (TheMEMOLab/SalmonMicrobialGenomeAtlas_SMGA), a genome-scale metabolic model of an organism or community that the file does not name: 12 reactions and 9 genes.
The model file names no subsystems; reactions are grouped by the subsystem or pathway that their identifiers have in BiGG, VMH, KEGG or MetaCyc, so a group may be only a fragment of its pathway.

- H2O + NAD+ + D-Erythrose 4-phosphate => 2 H+ + NADH + 4-Phospho-D-erythronate in the cytosol. D erythrose 4 phosphate NAD plus oxidoreductase (EC 1.2.1.72), encoded by Aliivibrio_sp._S50_bc45__testmultiplegenomes.RAST.CDS.81.
- NAD+ + 4-Phospho-D-erythronate <=> H+ + NADH + 2-Oxo-3-hydroxy-4-phosphobutanoate in the cytosol. 4 phospho D erythronate NAD plus 2 oxidoreductase (EC 1.1.1.290), encoded by Aliivibrio_sp._S50_bc45__testmultiplegenomes.RAST.CDS.2405.
- 2-Oxoglutarate + O-Phospho-4-hydroxy-L-threonine <=> L-Glutamate + 2-Oxo-3-hydroxy-4-phosphobutanoate in the cytosol. O Phospho 4 hydroxy L threonine 2 oxoglutarate aminotransferase (EC 2.6.1.52), encoded by Aliivibrio_sp._S50_bc45__testmultiplegenomes.RAST.CDS.1448.
- ATP + Pyridoxine => H+ + ADP + Pyridoxine 5'-phosphate in the cytosol. ATP pyridoxine 5 phosphotransferase (EC 2.7.1.-, 2.7.1.35), encoded by Aliivibrio_sp._S50_bc45__testmultiplegenomes.RAST.CDS.2737.
- O2 + Pyridoxine 5'-phosphate => Hydrogen peroxide + Pyridoxal 5'-phosphate in the cytosol. Pyridoxine 5 phosphate oxygen oxidoreductase (EC 1.4.3.5), encoded by Aliivibrio_sp._S50_bc45__testmultiplegenomes.RAST.CDS.3742.
- H2O + Pyridoxal 5'-phosphate => Phosphate + Pyridoxal in the cytosol. pyridoxal 5 phosphate phosphohydrolase (EC 3.1.3.74), encoded by Aliivibrio_sp._S50_bc45__testmultiplegenomes.RAST.CDS.442.
- ATP + Pyridoxal => H+ + ADP + Pyridoxal 5'-phosphate in the cytosol. ATP pyridoxal 5 phosphotransferase (EC 2.7.1.35), encoded by Aliivibrio_sp._S50_bc45__testmultiplegenomes.RAST.CDS.2737.
- ATP + Pyridoxamine => H+ + ADP + Pyridoxamine 5'-phosphate in the cytosol. ATP pyridoxal 5 phosphotransferase (EC 2.7.1.35), encoded by Aliivibrio_sp._S50_bc45__testmultiplegenomes.RAST.CDS.2737.
- H2O + O2 + Pyridoxamine 5'-phosphate => Hydrogen peroxide + Ammonium + Pyridoxal 5'-phosphate in the cytosol. Pyridoxamine 5 phosphate oxygen oxidoreductase deaminating (EC 1.4.3.5), encoded by Aliivibrio_sp._S50_bc45__testmultiplegenomes.RAST.CDS.3742.
- H2O + O-Phospho-4-hydroxy-L-threonine => Phosphate + 4-Hydroxy-L-threonine in the cytosol. O Phospho 4 hydroxy L threonine phospho lyase adding water (EC 4.2.3.1), encoded by Aliivibrio_sp._S50_bc45__testmultiplegenomes.RAST.CDS.52.
- NAD+ + O-Phospho-4-hydroxy-L-threonine <=> H+ + NADH + amopbut_L in the cytosol. NAD dependent threonine 4 phosphate dehydrogenase (EC 1.1.1.262), encoded by Aliivibrio_sp._S50_bc45__testmultiplegenomes.RAST.CDS.806.
- 1-deoxy-D-xylulose 5-phosphate + 3a2opp => 2 H2O + H+ + Phosphate + Pyridoxine 5'-phosphate in the cytosol. pyridoxine 5 phosphate synthase (EC 2.6.99.2), encoded by Aliivibrio_sp._S50_bc45__testmultiplegenomes.RAST.CDS.21.

Subsystem: Vitamin B6 metabolism